One subsystem of EMBL GEMs Tropheryma whipplei str Twist, a genome-scale metabolic model of Tropheryma whipplei str Twist: 4 reactions and 2 genes.
The model file names no subsystems; reactions are grouped by the subsystem or pathway that their identifiers have in BiGG, VMH, KEGG or MetaCyc, so a group may be only a fragment of its pathway.

1. FRD5, EC 1.3.99.1
   Fumarate + Menaquinol 6 => Succinate + Menaquinone 6  (cytosol)

2. Pyruvate carboxylase, EC 6.4.1.1
   ATP + Bicarbonate + Pyruvate => ADP + H+ + Oxaloacetate + Phosphate  (cytosol)
   Genes: WP_011096231.1 or WP_011102696.1

3. Pyruvate dehydrogenase (dihydrolipoamide dehydrogenase) reversible, EC 1.8.1.4
   NAD+ + Dihydrolipoamide => H+ + NADH + Lipoamide  (cytosol)

4. Oxoglutarate dehydrogenase (lipoamide), EC 1.2.4.2
   2-Oxoglutarate + H+ + Lipoamide <=> CO2 + S Succinyldihydrolipoamide  (cytosol)

Genes: WP_011096231.1, WP_011102696.1

Subsystem: TCA cycle